One subsystem of Lu2021_Ylipolytica_MODEL2109130007 (rpazuki/Organisms-Of-Interest), a genome-scale metabolic model of an organism or community that the file does not name: 32 reactions and 16 genes.

1. adenosylmethionine decarboxylase, EC 4.1.1.50
   H+ + S-adenosyl-L-methionine => carbon dioxide + S-adenosylmethioninamine  (cytoplasm)
   Genes: YOL052C
   Evidence: PMID 3087344

2. spermidine synthase, EC 2.5.1.16
   putrescine + S-adenosylmethioninamine => 5'-S-methyl-5'-thioadenosine + H+ + spermidine  (cytoplasm)
   Genes: YPR069C

3. spermine synthase, EC 2.5.1.22
   S-adenosylmethioninamine + spermidine => 5'-S-methyl-5'-thioadenosine + H+ + spermine  (cytoplasm)
   Genes: YLR146C

4. poylamine oxidase, EC 1.5.3.17
   H2O + oxygen + spermine => 3-aminopropanal + hydrogen peroxide + spermidine  (cytoplasm)
   Genes: YMR020W
   Evidence: PMID 12670477

5. aldehyde dehydrogenase (acetylaldehyde, NAD), EC 1.2.1.5
   acetaldehyde + H2O + NAD => acetate + 2 H+ + NADH  (mitochondrion)
   Genes: YER073W or YER073W or YER073W
   Evidence: PMID 15256563

6. aldehyde dehydrogenase (acetylaldehyde, NADP), EC 1.2.1.5
   acetaldehyde + H2O + NADP(+) => acetate + 2 H+ + NADPH  (mitochondrion)
   Genes: YER073W or YER073W or YER073W
   Evidence: PMID 15256563

7. aldehyde dehydrogenase (indole-3-acetaldehyde, NAD), EC 1.2.1.5
   H2O + indol-3-ylacetaldehyde + NAD => 2 H+ + indole-3-acetate + NADH  (mitochondrion)
   Genes: YER073W or YER073W or YER073W

8. aldehyde dehydrogenase (indole-3-acetaldehyde, NADP), EC 1.2.1.5
   H2O + indol-3-ylacetaldehyde + NADP(+) => 2 H+ + indole-3-acetate + NADPH  (mitochondrion)
   Genes: YER073W or YER073W or YER073W
   Evidence: PMID 9675847

9. Aminobutyraldehyde dehydrogenase, EC 1.2.1.5
   4-aminobutanal + H2O + NAD => gamma-aminobutyrate + 2 H+ + NADH  (mitochondrion)
   Genes: YER073W or YER073W or YER073W

10. arginase, EC 3.5.3.1
   H2O + L-arginine => ornithine + urea  (cytoplasm)
   Genes: YPL111W

11. ornithine decarboxylase, EC 4.1.1.17
   H+ + ornithine => carbon dioxide + putrescine  (cytoplasm)
   Genes: YKL184W

12. ornithine transaminase, EC 2.6.1.13
   2-oxoglutarate + ornithine => L-glutamate + L-glutamic 5-semialdehyde  (cytoplasm)
   Genes: YLR438W

13. aspartate transaminase, EC 2.6.1.1
   2-oxoglutarate + L-aspartate <=> L-glutamate + oxaloacetate  (cytoplasm)
   Genes: YLR027C or YKL106W
   Evidence: PMID 1859361

14. glutamate 5-kinase, EC 2.7.2.11
   ATP + L-glutamate => ADP + L-gamma-glutamyl phosphate  (cytoplasm)
   Genes: YDR300C

15. glutamate-5-semialdehyde dehydrogenase, EC 1.2.1.41
   H+ + L-gamma-glutamyl phosphate + NADPH => L-glutamic 5-semialdehyde + NADP(+) + phosphate  (cytoplasm)
   Genes: YOR323C

16. aldehyde dehydrogenase (acetaldehyde, NADP), EC 1.2.1.4
   acetaldehyde + H2O + NADP(+) => acetate + 2 H+ + NADPH  (cytoplasm)
   Genes: YER073W or YER073W or YER073W
   Evidence: PMID 15256563

17. aldehyde dehydrogenase (indole-3-acetaldehyde, NADP), EC 1.2.1.4
   H2O + indol-3-ylacetaldehyde + NADP(+) => 2 H+ + indole-3-acetate + NADPH  (cytoplasm)
   Genes: YER073W or YER073W or YER073W

18. cytosine deaminase, EC 3.5.4.1
   cytosine + H+ + H2O => ammonium + uracil  (cytoplasm)
   Genes: YPR062W

19. L-1-pyrroline-3-hydroxy-5-carboxylate dehydrogenase, EC 1.2.1.88
   1-pyrroline-3-hydroxy-5-carboxylic acid + 2 H2O + NAD <=> erythro-4-hydroxy-L-glutamic acid + H+ + NADH  (mitochondrion)
   Genes: YHR037W

20. L-4-hydroxyglutamate semialdehyde dehydrogenase, EC 1.2.1.88
   H2O + L-4-hydroxyglutamic semialdehyde + NAD <=> erythro-4-hydroxy-L-glutamic acid + 2 H+ + NADH  (mitochondrion)
   Genes: YHR037W

21. L-erythro-4-hydroxyglutamate:2-oxoglutarate aminotransferase, EC 2.6.1.1
   2-oxoglutarate + erythro-4-hydroxy-L-glutamic acid => 4-hydroxy-2-oxoglutarate + L-glutamate  (mitochondrion)
   Genes: YKL106W

22. 1-pyrroline-5-carboxylate dehydrogenase, EC 1.2.1.88
   1-pyrroline-5-carboxylate + 2 H2O + NAD <=> H+ + L-glutamate + NADH  (mitochondrion)
   Genes: YHR037W
   Evidence: PMID 387737

23. aspartate transaminase, EC 2.6.1.1
   L-glutamate + oxaloacetate => 2-oxoglutarate + L-aspartate  (mitochondrion)
   Genes: YKL106W
   Evidence: PMID 1482685

24. L-erythro-4-hydroxyglutamate:2-oxoglutarate aminotransferase, EC 2.6.1.1
   2-oxoglutarate + erythro-4-hydroxy-L-glutamic acid => 4-hydroxy-2-oxoglutarate + L-glutamate  (cytoplasm)
   Genes: YLR027C

25. L-hydroxyproline reductase (NADP), EC 1.5.1.2
   1-pyrroline-3-hydroxy-5-carboxylic acid + 2 H+ + NADPH => L-proline + NADP(+)  (cytoplasm)
   Genes: YER023W

26. poylamine oxidase, EC 1.5.3.17
   H2O + N(1)-acetylspermine + oxygen => 3-aminopropanal + hydrogen peroxide + N(1)-acetylspermidine  (cytoplasm)
   Genes: YMR020W
   Evidence: PMID 12670477

27. polyamine oxidase, EC 1.5.3.17
   H2O + N(1)-acetylspermidine + oxygen => 3-aminopropanal + hydrogen peroxide + N-acetylputrescine  (cytoplasm)
   Genes: YMR020W
   Evidence: PMID 12670477

28. proline oxidase (NAD), EC 1.5.5.2
   FAD + L-proline => 1-pyrroline-5-carboxylate + FADH2  (mitochondrion)
   Genes: YLR142W

29. pyrroline-5-carboxylate reductase, EC 1.5.1.2
   1-pyrroline-5-carboxylate + 2 H+ + NADPH => L-proline + NADP(+)  (cytoplasm)
   Genes: YER023W

30. aspartate transaminase, EC 2.6.1.1
   2-oxoglutarate + L-aspartate <=> L-glutamate + oxaloacetate  (peroxisome)
   Genes: YLR027C
   Evidence: PMID 9288922

31. tyrosine transaminase, EC 2.6.1.1
   3-(4-hydroxyphenyl)pyruvate + L-glutamate => 2-oxoglutarate + L-tyrosine  (peroxisome)
   Genes: YLR027C

32. L-erythro-4-hydroxyglutamate:2-oxoglutarate aminotransferase, EC 2.6.1.1
   2-oxoglutarate + erythro-4-hydroxy-L-glutamic acid => 4-hydroxy-2-oxoglutarate + L-glutamate  (peroxisome)
   Genes: YLR027C

Genes: YHR037W, YOL052C, YER073W, YPL111W, YLR027C, YKL106W, YPR062W, YDR300C, YOR323C, YER023W, YKL184W, YLR438W, YMR020W, YLR142W, YPR069C, YLR146C

Subsystem: Arginine and proline metabolism